1712665.0 (lanl/friendlyNets): Starch and sucrose metabolism
Organism: Agathobacter ruminis
13 reactions and 20 genes.
The model file names no subsystems; reactions are grouped by the subsystem or pathway that their identifiers have in BiGG, VMH, KEGG or MetaCyc, so a group may be only a fragment of its pathway.

- Trehalose 6-phosphate + H2O ⇌ D-glucose-6-phosphate + D-Glucose in the cytosol. alpha,alpha-Trehalose-6-phosphate phosphoglucohydrolase (EC 3.2.1.122, 3.2.1.93), encoded by WP_099386269.1.
- Maltose + Maltotetraose ⇌ D-Glucose + Maltopentaose in the cytosol. Amylomaltase (maltotetraose) (EC 2.4.1.25, 2.4.1.8, 3.2.1.20), encoded by WP_099386463.1.
- Phosphate + Maltose ⇌ beta-D-Glucose 1-phosphate + D-Glucose in the cytosol. Maltose:phosphate 1-beta-D-glucosyltransferase (EC 2.4.1.8), encoded by WP_099386765.1 or WP_031546294.1.
- Maltose + Maltopentaose ⇌ Maltohexaose + D-Glucose in the cytosol. Amylomaltase (maltopentaose) (EC 2.4.1.25, 2.4.1.8, 3.2.1.20), encoded by WP_099386463.1.
- Maltose + Amylotriose ⇌ D-Glucose + Maltotetraose in the cytosol. Amylomaltase (maltotriose) (EC 2.4.1.25, 2.4.1.8, 3.2.1.20), encoded by WP_099386463.1.
- H2O + Amylotriose ⇌ D-Glucose + Maltose in the cytosol. Maltodextrin glucosidase (maltotriose) (EC 2.4.1.8, 3.2.1.20), encoded by WP_099385869.1 or WP_099385868.1.
- Phosphate + CELB ⇌ D-Glucose + Glucose-1-phosphate in the cytosol. cellobiose:phosphate alpha-D-glucosyltransferase (EC 2.4.1.20), encoded by WP_099386307.1.
- ATP + Glucose-1-phosphate → ADPglucose + PPi in the cytosol. ATP:alpha-D-glucose-1-phosphate adenylyltransferase (EC 2.7.7.27), encoded by (WP_031543676.1 or WP_031545820.1 or WP_099386949.1) and WP_031545817.1.
- Phosphate + Sucrose ⇌ D-Fructose + Glucose-1-phosphate in the cytosol. sucrose:phosphate alpha-D-glucosyltransferase (EC 2.4.1.7), encoded by WP_099385916.1.
- H2O + 6-Phosphosucrose ⇌ D-glucose-6-phosphate + D-Fructose in the cytosol. Sucrose 6-phosphate fructohydrolase (EC 3.2.1.26), encoded by WP_242970455.1.
- H2O + Maltose → 2 D-Glucose in the cytosol. maltose glucohydrolase (EC 3.2.1.20), encoded by WP_099385869.1 or WP_099385868.1.
- beta-D-Glucose 1-phosphate ⇌ beta-D-Glucose 6-phosphate in the cytosol. beta-D-Glucose 1-phosphate 1,6-phosphomutase (EC 5.4.2.6), encoded by WP_099386047.1.
- CELB + H2O → 2 D-Glucose in the cytosol. cellobiose glucohydrolase (EC 3.2.1.21, 3.2.1.74), encoded by WP_099385548.1 or WP_099386723.1 or WP_099385936.1 or WP_099387028.1 or WP_099386902.1 or WP_099386861.1.

Genes: WP_099385869.1, WP_099385868.1, WP_099386463.1, WP_031543676.1, WP_031545820.1, WP_099386949.1, WP_031545817.1, WP_099386765.1, WP_031546294.1, WP_099386047.1, WP_099386269.1, WP_242970455.1, WP_099385548.1, WP_099386723.1, WP_099385936.1, WP_099387028.1, WP_099386902.1, WP_099386861.1, WP_099385916.1, WP_099386307.1